Gut microbiome atlas model msp_0163: Streptomycin biosynthesis
Organism: Firmicutes bacterium CAG:227 (metagenomic species pangenome msp_0163)
7 reactions.
The model file names no subsystems; reactions are grouped by the subsystem or pathway that their identifiers have in BiGG, VMH, KEGG or MetaCyc, so a group may be only a fragment of its pathway.

1. ATP:D-glucose 6-phosphotransferase, EC 2.7.1.1, 2.7.1.2
   ATP + D-Glucose -> ADP + D-glucose-6-phosphate  (cytosol)

2. myo-Inositol:NAD+ 2-oxidoreductase, EC 1.1.1.18
   NADH + H+ + 2-Inosose -> NAD + L-Inositol  (cytosol)

3. 1D-myo-Inositol 3-phosphate phosphahydrolase, EC 3.1.3.25
   H2O + Inositol 3-phosphate -> Phosphate + H+ + L-Inositol  (cytosol)

4. dTTP:alpha-D-glucose-1-phosphate thymidylyltransferase, EC 2.7.7.24, 2.7.7.33
   Glucose-1-phosphate + TTP <-> PPi + dTDPglucose  (cytosol)

5. dTDPglucose 4,6-hydro-lyase, EC 4.2.1.46
   dTDPglucose -> H2O + dTDP-4-oxo-6-deoxy-D-glucose  (cytosol)

6. dTDP-4-dehydro-6-deoxy-D-glucose 3,5-epimerase, EC 5.1.3.13
   dTDP-4-oxo-6-deoxy-D-glucose <-> dTDP-4-oxo-L-rhamnose  (cytosol)

7. dTDP-6-deoxy-L-mannose:NADP+ 4-oxidoreductase, EC 1.1.1.133
   NADPH + H+ + dTDP-4-oxo-L-rhamnose -> NADP + dTDP-rhamnose  (cytosol)